Butanoate metabolism - Ectopseudomonas mendocina NK-01
KEGG pathway pmk00650
Organism: Ectopseudomonas mendocina NK-01 (Prokaryotes > Bacteria > other Gammaproteobacteria > Ectopseudomonas)
Genes are placed on KEGG's reference pathway by orthology. The organism may not use every step.
Class: Metabolism > Carbohydrate metabolism

Reactions:
Acetyl-CoA <=> Acetoacetyl-CoA. 2 Acetyl-CoA <=> CoA + Acetoacetyl-CoA (R00238, EC 2.3.1.9). Catalysed by acetyl-CoA C-acetyltransferase: MDS_1190, MDS_2115, MDS_2683, MDS_4125, MDS_3963, MDS_0849.
(S)-3-Hydroxy-3-methylglutaryl-CoA => Acetoacetate + Acetyl-CoA. (S)-3-Hydroxy-3-methylglutaryl-CoA <=> Acetyl-CoA + Acetoacetate (R01360, EC 4.1.3.4). Catalysed by hydroxymethylglutaryl-CoA lyase: MDS_3401, MDS_2692.
4-Aminobutanoate <=> Succinate semialdehyde. 4-Aminobutanoate + 2-Oxoglutarate <=> Succinate semialdehyde + L-Glutamate (R01648, EC 2.6.1.19). Catalysed by 5-aminovalerate/4-aminobutyrate aminotransferase: MDS_0286.
Succinate semialdehyde => Succinate. Succinate semialdehyde + NAD+ + H2O <=> Succinate + NADH + H+ (R00713, EC 1.2.1.16). Catalysed by succinate-semialdehyde dehydrogenase / glutarate-semialdehyde dehydrogenase: MDS_4334, MDS_0285.
Succinate semialdehyde => Succinate. Succinate semialdehyde + NADP+ + H2O <=> Succinate + NADPH + H+ (R00714, EC 1.2.1.16, 1.2.1.79). Catalysed by succinate-semialdehyde dehydrogenase / glutarate-semialdehyde dehydrogenase: MDS_4334, MDS_0285.
Acetoacetate <=> Acetoacetyl-CoA. Succinyl-CoA + Acetoacetate <=> Succinate + Acetoacetyl-CoA (R00410, EC 2.8.3.5). Catalysed by 3-oxoacid CoA-transferase subunit A: MDS_1192; 3-oxoacid CoA-transferase subunit B: MDS_1191.
Acetoacetate => Acetoacetyl-CoA. ATP + Acetoacetate + CoA <=> AMP + Diphosphate + Acetoacetyl-CoA (R01357, EC 6.2.1.16). Catalysed by acetoacetyl-CoA synthetase: MDS_2693.
Succinate <=> Fumarate. Quinone + Succinate <=> Hydroquinone + Fumarate (R02164, EC 1.3.5.1). Catalysed by succinate dehydrogenase flavoprotein subunit: MDS_2258; succinate dehydrogenase iron-sulfur subunit: MDS_2259; succinate dehydrogenase cytochrome b subunit: MDS_2256; succinate dehydrogenase membrane anchor subunit: MDS_2257.
Pyruvate => (S)-2-Acetolactate. (S)-2-Acetolactate + CO2 <=> 2 Pyruvate (R00226, EC 2.2.1.6). Catalysed by acetolactate synthase I/II/III large subunit: MDS_3870, MDS_3059; acetolactate synthase I/III small subunit: MDS_3869.
Butanoyl-CoA => Crotonoyl-CoA. Butanoyl-CoA + FAD <=> FADH2 + Crotonoyl-CoA (R01175, EC 1.3.8.1). Catalysed by butyryl-CoA dehydrogenase: MDS_2682.
Crotonoyl-CoA <=> (S)-3-Hydroxybutanoyl-CoA. (S)-3-Hydroxybutanoyl-CoA <=> Crotonoyl-CoA + H2O (R03026, EC 4.2.1.17). Catalysed by enoyl-CoA hydratase: MDS_2861; 3-hydroxyacyl-CoA dehydrogenase / enoyl-CoA hydratase / 3-hydroxybutyryl-CoA epimerase: MDS_2116; 3-hydroxyacyl-CoA dehydrogenase / enoyl-CoA hydratase / 3-hydroxybutyryl-CoA epimerase / enoyl-CoA isomerase: MDS_1633.
(S)-3-Hydroxybutanoyl-CoA <=> Acetoacetyl-CoA. (S)-3-Hydroxybutanoyl-CoA + NAD+ <=> Acetoacetyl-CoA + NADH + H+ (R01975, EC 1.1.1.35). Catalysed by 3-hydroxyacyl-CoA dehydrogenase / enoyl-CoA hydratase / 3-hydroxybutyryl-CoA epimerase: MDS_2116; 3-hydroxyacyl-CoA dehydrogenase / enoyl-CoA hydratase / 3-hydroxybutyryl-CoA epimerase / enoyl-CoA isomerase: MDS_1633; 3-hydroxyacyl-CoA dehydrogenase: MDS_2754.
(S)-3-Hydroxybutanoyl-CoA <=> Acetoacetyl-CoA. (S)-3-Hydroxybutanoyl-CoA + NADP+ <=> Acetoacetyl-CoA + NADPH + H+ (R01976, EC 1.1.1.157). Catalysed by 3-hydroxybutyryl-CoA dehydrogenase: MDS_2863.
(S)-3-Hydroxybutanoyl-CoA <=> (R)-3-Hydroxybutanoyl-CoA (R03276, EC 5.1.2.3). Catalysed by 3-hydroxyacyl-CoA dehydrogenase / enoyl-CoA hydratase / 3-hydroxybutyryl-CoA epimerase: MDS_2116; 3-hydroxyacyl-CoA dehydrogenase / enoyl-CoA hydratase / 3-hydroxybutyryl-CoA epimerase / enoyl-CoA isomerase: MDS_1633.
(R)-3-Hydroxybutanoyl-CoA <=> Crotonoyl-CoA. (R)-3-Hydroxybutanoyl-CoA <=> Crotonoyl-CoA + H2O (R03027, EC 4.2.1.55). Catalysed by 3-hydroxybutyryl-CoA dehydratase: MDS_1551.
(R)-3-Hydroxybutanoyl-CoA <=> Poly-beta-hydroxybutyrate. n (R)-3-Hydroxybutanoyl-CoA <=> Poly-beta-hydroxybutyrate + n CoA (R04254, EC 2.3.1.304). Catalysed by poly[(R)-3-hydroxyalkanoate] polymerase subunit PhaC: MDS_0566, MDS_0568.
4-Hydroxybutanoic acid <=> Succinate semialdehyde. 4-Hydroxybutanoic acid + NAD+ <=> Succinate semialdehyde + NADH + H+ (R01644, EC 1.1.1.61). Catalysed by 4-hydroxybutyrate dehydrogenase: MDS_0271.
2-Hydroxyglutarate <=> 2-Hydroxyglutaryl-CoA. Acetyl-CoA + 2-Hydroxyglutarate <=> Acetate + 2-Hydroxyglutaryl-CoA (R04000, EC 2.8.3.12). Catalysed by glutaconate CoA-transferase, subunit A: MDS_4162; glutaconate CoA-transferase, subunit B: MDS_4161.
Glutaconyl-1-CoA => Crotonoyl-CoA. Glutaconyl-1-CoA <=> Crotonoyl-CoA + CO2 (R03028, EC 1.3.8.6, 7.2.4.5). Catalysed by carboxybiotin decarboxylase: MDS_1765.
